Galactose metabolism in Enterobacter nov ERR2221289
Subsystem of AGORA2 Enterobacter nov ERR2221289, a genome-scale metabolic model of Enterobacter nov ERR2221289, version 2.01. It holds 10 reactions and 18 genes.

reaction | equation | compartment | EC | gene rule | PMID
galactonate dehydratase | D-Galactonate → 2-Dehydro-3-deoxy-D-galactonate + Water | cytosol | 4.2.1.6 | ERR2221289.contigs.RAST.CDS.1372 | -
2-dehydro-3-deoxygalactonokinase | 2-Dehydro-3-deoxy-D-galactonate + ATP → 2-Dehydro-3-deoxy-D-galactonate 6-phosphate + ADP + proton | cytosol | 2.7.1.58 | ERR2221289.contigs.RAST.CDS.2032 or ERR2221289.contigs.RAST.CDS.1374 | -
2-dehydro-3-deoxy-6-phosphogalactonate aldolase | 2-Dehydro-3-deoxy-D-galactonate 6-phosphate ⇌ Glyceraldehyde 3-phosphate + Pyruvate | cytosol | 4.1.2.21 | ERR2221289.contigs.RAST.CDS.1373 or ERR2221289.contigs.RAST.CDS.2031 | -
Tagatose-bisphosphate aldolase | D-Tagatose 1,6-biphosphate ⇌ Dihydroxyacetone phosphate + Glyceraldehyde 3-phosphate | cytosol | 4.1.2.40 | ERR2221289.contigs.RAST.CDS.1764 or ERR2221289.contigs.RAST.CDS.847 or ERR2221289.contigs.RAST.CDS.1763 | -
UTP-Glucose-1-Phosphate Uridylyltransferase | D-Glucose 1-phosphate + proton + UTP ⇌ Diphosphate + UDPglucose | cytosol | 2.7.7.9 | ERR2221289.contigs.RAST.CDS.639 or ERR2221289.contigs.RAST.CDS.1842 | -
UDPglucose 4-Epimerase | UDPglucose ⇌ UDP-D-galactose(2-) | cytosol | 5.1.3.2 | ERR2221289.contigs.RAST.CDS.2913 | -
Galactose-1-Phosphate Uridylyltransferase | D-galactopyranose 1-phosphate + proton + UTP ⇌ Diphosphate + UDP-D-galactose(2-) | cytosol | 2.7.7.10, 2.7.7.64 | ERR2221289.contigs.RAST.CDS.2912 | -
Galactitol-1-phosphate dehydrogenase | Galactitol 1-phosphate + Nicotinamide adenine dinucleotide ⇌ proton + Nicotinamide adenine dinucleotide - reduced + D-Tagatose 6-phosphate | cytosol | 1.1.1.251 | ERR2221289.contigs.RAST.CDS.5600 | -
b-galactosidase | Water + Lactose → D-Galactose + D-glucose | cytosol | 3.2.1.23 | ERR2221289.contigs.RAST.CDS.5021 or ERR2221289.contigs.RAST.CDS.4723 or ERR2221289.contigs.RAST.CDS.577 or ERR2221289.contigs.RAST.CDS.5202 | -
Galactokinase | ATP + D-Galactose → ADP + D-galactopyranose 1-phosphate + proton | cytosol | 2.7.1.6 | ERR2221289.contigs.RAST.CDS.2911 | -

Genes: ERR2221289.contigs.RAST.CDS.2032, ERR2221289.contigs.RAST.CDS.1374, ERR2221289.contigs.RAST.CDS.1373, ERR2221289.contigs.RAST.CDS.2031, ERR2221289.contigs.RAST.CDS.1372, ERR2221289.contigs.RAST.CDS.2911, ERR2221289.contigs.RAST.CDS.2912, ERR2221289.contigs.RAST.CDS.639, ERR2221289.contigs.RAST.CDS.1842, ERR2221289.contigs.RAST.CDS.5600, ERR2221289.contigs.RAST.CDS.5021, ERR2221289.contigs.RAST.CDS.4723, ERR2221289.contigs.RAST.CDS.577, ERR2221289.contigs.RAST.CDS.5202, ERR2221289.contigs.RAST.CDS.1764, ERR2221289.contigs.RAST.CDS.847, ERR2221289.contigs.RAST.CDS.1763, ERR2221289.contigs.RAST.CDS.2913